SRR9220656.asm1 (Gibbons-Lab/2021_microbiome_course_data): Nucleotide Salvage Pathway
Organism: an organism or community that the file does not name
150 reactions and 124 genes.
The model file names no subsystems; reactions are grouped by the subsystem or pathway that their identifiers have in BiGG, VMH, KEGG or MetaCyc, so a group may be only a fragment of its pathway.

- 2',3'-Cyclic UMP + H2O => 3 UMP + H+ in the periplasm. 2',3'-cyclic-nucleotide phosphodiesterase (UMP) (periplasm) (EC 3.1.4.16), encoded by k141_34_11.
- 3 UMP + H2O => Phosphate + Uridine in the periplasm. 3'-nucleotidase (UMP) (periplasm) (EC 3.1.3.6), encoded by k141_199_111 or k141_34_11.
- 2',3'-Cyclic CMP + H2O => 3 CMP + H+ in the periplasm. 2',3'-cyclic-nucleotide phosphodiesterase (CMP) (periplasm) (EC 3.1.4.16), encoded by k141_34_11.
- 3 CMP + H2O => Cytidine + Phosphate in the periplasm. 3'-nucleotidase (CMP) (periplasm) (EC 3.1.3.6), encoded by k141_125_255 or k141_199_111 or k141_34_11.
- 2',3'-Cyclic AMP + H2O => 3 AMP + H+ in the periplasm. 2',3'-cyclic-nucleotide phosphodiesterase (AMP) (periplasm) (EC 3.1.4.16), encoded by k141_34_11.
- 3 AMP + H2O => Adenosine + Phosphate in the periplasm. 3'-nucleotidase (AMP) (periplasm) (EC 3.1.3.6), encoded by k141_125_255 or k141_199_111 or k141_34_11.
- 2',3'-Cyclic GMP + H2O => Guanosine 3 phosphate + H+ in the periplasm. 2',3'-cyclic-nucleotide phosphodiesterase (GMP) (periplasm) (EC 3.1.4.16), encoded by k141_34_11.
- Guanosine 3 phosphate + H2O => Guanosine + Phosphate in the periplasm. 3'-nucleotidase (GMP) (periplasm) (EC 3.1.3.6), encoded by k141_199_111 or k141_34_11.
- AMP + ATP <=> 2 ADP in the cytosol. Adenylate kinase (EC 2.7.4.3), encoded by k141_199_20.
- AMP + GTP <=> ADP + GDP in the cytosol. Adentylate kinase (GTP) (EC 2.7.4.10, 2.7.4.4), encoded by k141_199_20.
- ATP => CAMP + Diphosphate in the cytosol. Adenylate cyclase (EC 4.6.1.1), encoded by k141_100_44 or k141_98_4.
- CAMP + H2O => AMP + H+ in the cytosol. 3',5'-cyclic-nucleotide phosphodiesterase (EC 3.1.4.17, 3.1.4.53), encoded by k141_198_25 or k141_27_5.
- AMP + H2O => Adenine + Alpha-D-Ribose 5-phosphate in the cytosol. AMP nucleosidase (EC 3.2.2.4), encoded by k141_142_374.
- Adenine + H2O + H+ => Hypoxanthine + Ammonium in the cytosol. Adenine deaminase (EC 3.5.4.2), encoded by k141_5_18.
- H2O + Hypoxanthine + NAD+ => H+ + NADH + Xanthine in the cytosol. Hypoxanthine dehydrogenase (EC 1.17.1.4), encoded by k141_125_104 or k141_125_110 or k141_125_117 or k141_125_119 or (k141_125_105 and k141_125_117) or (k141_125_117 and k141_125_119) or (k141_125_118 and k141_125_119) or (k141_125_118 and k141_161_4) or (k141_125_117 and k141_125_118 and k141_125_119).
- Phosphate + Xanthosine <=> Alpha-D-Ribose 1-phosphate + Xanthine in the cytosol. Purine-nucleoside phosphorylase (Xanthosine) (EC 2.4.2.-, 2.4.2.1), encoded by k141_196_6.
- Adenosine + Phosphate <=> Adenine + Alpha-D-Ribose 1-phosphate in the cytosol. Purine-nucleoside phosphorylase (Adenosine) (EC 2.4.2.1), encoded by k141_196_6.
- Adenine + 5-Phospho-alpha-D-ribose 1-diphosphate => AMP + Diphosphate in the cytosol. Adenine phosphoribosyltransferase (EC 2.4.2.7, 2.4.2.8), encoded by k141_196_149 or k141_199_25.
- Deoxyadenosine + Phosphate <=> 2-Deoxy-D-ribose 1-phosphate + Adenine in the cytosol. Purine-nucleoside phosphorylase (Deoxyadenosine) (EC 2.4.2.1), encoded by k141_196_6.
- Deoxyuridine + Phosphate <=> 2-Deoxy-D-ribose 1-phosphate + Uracil in the cytosol. Deoxyuridine phosphorylase (EC 2.4.2.1, 2.4.2.2, 2.4.2.3, 2.4.2.4), encoded by k141_100_18 or k141_196_4 or k141_196_6.
- Deoxyguanosine + Phosphate <=> 2-Deoxy-D-ribose 1-phosphate + Guanine in the cytosol. Purine-nucleoside phosphorylase (Deoxyguanosine) (EC 2.4.2.1, 2.4.2.4), encoded by k141_196_6.
- Deoxyinosine + Phosphate <=> 2-Deoxy-D-ribose 1-phosphate + Hypoxanthine in the cytosol. Purine-nucleoside phosphorylase (Deoxyinosine) (EC 2.4.2.1, 2.4.2.4), encoded by k141_196_6.
- Phosphate + Thymidine <=> 2-Deoxy-D-ribose 1-phosphate + Thymine in the cytosol. Thymidine phosphorylase (EC 2.4.2.2, 2.4.2.4), encoded by k141_196_4.
- Hypoxanthine + 5-Phospho-alpha-D-ribose 1-diphosphate => IMP + Diphosphate in the cytosol. Hypoxanthine phosphoribosyltransferase (Hypoxanthine) (EC 2.4.2.8), encoded by k141_161_72 or k141_196_149.
- H2O + IMP => Inosine + Phosphate in the cytosol. 5'-nucleotidase (IMP) (EC 3.1.3.5, 3.1.3.99), encoded by k141_125_255 or k141_199_14 or k141_57_158 or k141_73_111.
- H2O + Inosine => Hypoxanthine + D-Ribose in the cytosol. Inosine hydrolase (EC 3.2.2.1, 3.2.2.2, 3.2.2.8), encoded by k141_115_139 or k141_116_89 or k141_196_57.
- Inosine + Phosphate <=> Hypoxanthine + Alpha-D-Ribose 1-phosphate in the cytosol. Purine-nucleoside phosphorylase (Inosine) (EC 2.4.2.1, 2.4.2.15), encoded by k141_196_6.
- Guanosine + Phosphate <=> Guanine + Alpha-D-Ribose 1-phosphate in the cytosol. Purine-nucleoside phosphorylase (Guanosine) (EC 2.4.2.1, 2.4.2.15), encoded by k141_196_6.
- Guanine + H2O + H+ => Ammonium + Xanthine in the cytosol. Guanine deaminase (EC 3.5.4.3), encoded by k141_125_102 or k141_1_111.
- H2O + NAD+ + Xanthine => H+ + NADH + Urate in the cytosol. Xanthine dehydrogenase (EC 1.17.1.4), encoded by k141_125_104 or k141_125_110 or k141_125_117 or k141_161_2 or (k141_125_105 and k141_125_117) or (k141_125_117 and k141_125_119) or (k141_125_118 and k141_125_119) or (k141_125_118 and k141_161_4) or (k141_125_117 and k141_125_118 and k141_125_119).
- 5-Phospho-alpha-D-ribose 1-diphosphate + Xanthine => Diphosphate + Xanthosine 5'-phosphate in the cytosol. Xanthine phosphoribosyltransferase (EC 2.4.2.22, 2.4.2.8), encoded by k141_161_72 or k141_196_149.
- H2O + Xanthosine 5'-phosphate => Phosphate + Xanthosine in the cytosol. 5'-nucleotidase (XMP) (EC 3.1.3.5), encoded by k141_125_255 or k141_199_14 or k141_34_11 or k141_73_111.
- H2O + Xanthosine => D-Ribose + Xanthine in the cytosol. Xanthosine hydrolase (EC 3.2.2.1), encoded by k141_115_139 or k141_116_89 or k141_196_57.
- Guanine + 5-Phospho-alpha-D-ribose 1-diphosphate => GMP + Diphosphate in the cytosol. Guanine phosphoribosyltransferase (EC 2.4.2.22, 2.4.2.7, 2.4.2.8), encoded by k141_161_72 or k141_196_149 or k141_199_25.
- ATP + GMP <=> ADP + GDP in the cytosol. Guanylate kinase (GMP:ATP) (EC 2.7.4.8), encoded by k141_90_9.
- GMP + H2O => Guanosine + Phosphate in the cytosol. 5'-nucleotidase (GMP) (EC 3.1.3.5), encoded by k141_115_126 or k141_125_255 or k141_161_63 or k141_199_14 or k141_34_11 or k141_57_158 or k141_73_111.
- ATP + Guanosine => ADP + GMP + H+ in the cytosol. Guanosine kinase (EC 2.7.1.73), encoded by k141_199_17.
- Phosphate + Uridine <=> Alpha-D-Ribose 1-phosphate + Uracil in the cytosol. Pyrimidine-nucleoside phosphorylase (uracil) (EC 2.4.2.2, 2.4.2.3), encoded by k141_100_18 or k141_196_4.
- 5,6-dihydrouracil + NAD+ <=> H+ + NADH + Uracil in the cytosol. Dihydrouracil dehydrogenase (NAD) (EC 1.3.1.1), encoded by k141_116_104 or k141_116_105 or (k141_116_104 and k141_116_105).
- H+ + NADH + O2 + Uracil => NAD+ + Ureidoacrylate peracid in the cytosol. Pyrimidine oxygenase, encoded by k141_149_69 or (k141_149_64 and k141_149_69).
- H2O + Ureidoacrylate peracid => Carbamate + H+ + Peroxyaminoacrylate in the cytosol. Peroxyureidoacrylate hydrolase (EC 3.5.1.110), encoded by k141_149_65.
- Carbamate + 2 H+ => CO2 + Ammonium in the cytosol. Carbamate deaminase (EC 3.5.1.110, 4.2.1.104), spontaneous (no gene).
- NADH + Peroxyaminoacrylate => 3-Aminoacrylate + H2O + NAD+ in the cytosol. Peroxyaminoacrylate reductase, encoded by k141_149_66.
- 3-Aminoacrylate + H2O + H+ => Malonate semialdehyde + Ammonium in the cytosol. 3-aminoacrylate hydrolase (EC 3.5.1.-), encoded by k141_149_67.
- 5-Phospho-alpha-D-ribose 1-diphosphate + Uracil => Diphosphate + UMP in the cytosol. Uracil phosphoribosyltransferase (EC 2.4.2.9), encoded by k141_120_10.
- H2O + UMP => Phosphate + Uridine in the cytosol. 5'-nucleotidase (UMP) (EC 3.1.3.5), encoded by k141_115_126 or k141_125_255 or k141_199_14 or k141_34_11 or k141_53_6 or k141_73_111.
- ATP + Uridine => ADP + H+ + UMP in the cytosol. Uridine kinase  ATPUridine (EC 2.7.1.213, 2.7.1.48), encoded by k141_103_2.
- ATP + UMP <=> ADP + UDP in the cytosol. UMP kinase (EC 2.7.4.14, 2.7.4.22, 2.7.4.4), encoded by k141_194_112 or k141_196_158 or k141_196_193 or (k141_194_112 and k141_196_193).
- GTP + Uridine => GDP + H+ + UMP in the cytosol. Uridine kinase (GTP:Uridine) (EC 2.7.1.48), encoded by k141_103_2.
- ATP + Inosine => ADP + H+ + IMP in the cytosol. Insosine kinase (EC 2.7.1.73), encoded by k141_199_17.
- 2 ATP + H+ => P1,P4-Bis(5'-adenosyl) tetraphosphate + Diphosphate in the cytosol. Ap4A synthetase (EC 2.7.7), encoded by k141_0_73 or k141_125_95.
- P1,P4-Bis(5'-adenosyl) tetraphosphate + H2O => 2 ADP + 2 H+ in the cytosol. Ap4A hydrolase (EC 3.6.1.41), encoded by k141_196_77.
- ATP + H2O + H+ => ITP + Ammonium in the cytosol. ATP amine hydrolysis (spontaneous) (EC 3.5.4.17, 3.5.4.18), spontaneous (no gene).
- AMP + ITP <=> ADP + IDP in the cytosol. Adentylate kinase (ITP), encoded by k141_199_20.
- H2O + ITP => H+ + IDP + Phosphate in the cytosol. Nucleoside-triphosphatase (ITP) (EC 3.6.1.5), encoded by k141_0_42 or k141_196_21.
- H2O + ITP => H+ + IMP + Diphosphate in the cytosol. Nucleoside triphosphate pyrophosphorylase (itp) (EC 3.6.1.-, 3.6.1.8, 3.6.1.9), encoded by k141_125_215 or k141_125_24.
- Cytosine + H2O + H+ => Ammonium + Uracil in the cytosol. Cytosine deaminase (EC 3.5.4.1), encoded by k141_199_150 or k141_1_111.
- ATP + CMP <=> ADP + CDP in the cytosol. Cytidylate kinase (CMP) (EC 2.7.4.14, 2.7.4.25), encoded by k141_194_112 or k141_196_158.
- CDP + H2O => CMP + H+ + Phosphate in the cytosol. CDP phosphohydrolase (EC 3.6.1.5, 3.6.1.6), encoded by k141_90_40.
- ATP + CDP <=> ADP + CTP in the cytosol. Nucleoside-diphosphate kinase (ATP:CDP) (EC 2.7.4.6), encoded by k141_142_65 or k141_199_20 or k141_1_70.
- CTP + H2O => CDP + H+ + Phosphate in the cytosol. Nucleoside-triphosphatase (CTP) (EC 3.6.1.15, 3.6.1.5), encoded by k141_0_42 or k141_90_14.
- CDP + H+ + Phosphoenolpyruvate => CTP + Pyruvate in the cytosol. Pyruvate kinase(4) (EC 2.7.1.40), encoded by k141_142_244 or k141_142_65.
- CTP + H2O => CMP + H+ + Diphosphate in the cytosol. Nucleoside triphosphate pyrophosphorylase (ctp) (EC 3.6.1.65, 3.6.1.8, 3.6.1.9), encoded by k141_125_215 or k141_142_148.
- CTP + Reduced thioredoxin => DCTP + H2O + Oxidized thioredoxin in the cytosol. Ribonucleoside triphosphate reductase  CTP (EC 1.17.4.2), encoded by k141_100_65 or k141_34_31.
- DCTP + H2O + H+ => DUTP + Ammonium in the cytosol. DCTP deaminase (EC 3.5.4.13), encoded by k141_103_3.
- DUTP + H2O => DUMP + H+ + Diphosphate in the cytosol. DUTP diphosphatase (EC 3.6.1.-, 3.6.1.23, 3.6.1.9), encoded by k141_120_222 or k141_125_215 or k141_90_17.
- DUMP + H2O => Deoxyuridine + Phosphate in the cytosol. 5'-nucleotidase (dUMP) (EC 3.1.3.5, 3.1.3.89), encoded by k141_120_184 or k141_125_255 or k141_161_63 or k141_34_11 or k141_53_6.
- ATP + Deoxyuridine => ADP + DUMP + H+ in the cytosol. Deoxyuridine kinase (ATP:Deoxyuridine) (EC 2.7.1.145, 2.7.1.21), encoded by k141_119_7.
- DUMP + 5,10-Methylenetetrahydrofolate => 7,8-Dihydrofolate + DTMP in the cytosol. Thymidylate synthase (EC 2.1.1.45), encoded by k141_125_174.
- ATP + DTMP <=> ADP + DTDP in the cytosol. DTMP kinase (EC 2.7.4.12, 2.7.4.13, 2.7.4.9), encoded by k141_65_3.
- ATP + DTDP <=> ADP + DTTP in the cytosol. Nucleoside-diphosphate kinase (ATP:dTDP) (EC 2.7.4.6), encoded by k141_199_20 or k141_1_70.
- DTTP + H2O => DTMP + H+ + Diphosphate in the cytosol. Nucleoside triphosphate pyrophosphorylase (dttp) (EC 3.6.1.19, 3.6.1.9), encoded by k141_120_222 or k141_125_215 or k141_198_224.
- DTMP + H2O => Phosphate + Thymidine in the cytosol. 5'-nucleotidase (dTMP) (EC 3.1.3.35, 3.1.3.5, 3.1.3.89), encoded by k141_120_184 or k141_125_255 or k141_161_63 or k141_34_11 or k141_53_6 or k141_73_111.
- ATP + Thymidine => ADP + DTMP + H+ in the cytosol. Thymidine kinase (ATP:thymidine) (EC 2.7.1.145, 2.7.1.21), encoded by k141_119_7.
- DTDP + H+ + Phosphoenolpyruvate => DTTP + Pyruvate in the cytosol. RE2954, encoded by k141_142_244.
- ATP + DUMP <=> ADP + DUDP in the cytosol. Uridylate kinase (dUMP) (EC 2.7.4.13, 2.7.4.4, 2.7.4.9), encoded by k141_194_112 or k141_196_193 or k141_65_3.
- ATP + DUDP <=> ADP + DUTP in the cytosol. Nucleoside-diphosphate kinase (ATP:dUDP) (EC 2.7.4.6), encoded by k141_199_20 or k141_1_70.
- ATP + DCDP <=> ADP + DCTP in the cytosol. Nucleoside-diphosphate kinase (ATP:dCDP) (EC 2.7.4.6), encoded by k141_199_20 or k141_1_70.
- DCTP + H2O => DCMP + H+ + Diphosphate in the cytosol. Nucleoside triphosphate pyrophosphorylase (dctp) (EC 3.6.1.12, 3.6.1.65, 3.6.1.9), encoded by k141_120_222 or k141_125_215 or k141_142_148.
- ATP + DCMP <=> ADP + DCDP in the cytosol. Cytidylate kinase (dCMP) (EC 2.7.4.13, 2.7.4.14, 2.7.4.25), encoded by k141_194_112.
- DCMP + H2O => Deoxycytidine + Phosphate in the cytosol. 5'-nucleotidase (dCMP) (EC 3.1.3.5, 3.1.3.89), encoded by k141_120_184 or k141_125_255 or k141_161_63 or k141_34_11 or k141_73_111.
- Deoxycytidine + H2O + H+ => Deoxyuridine + Ammonium in the cytosol. Deoxycytidine deaminase (EC 3.5.4.5), encoded by k141_116_108.
- CTP + Flavodoxin (reduced) - obsolete => DCTP + Flavodoxin (oxidized) - obsolete + H2O in the cytosol. Ribonucleoside-triphosphate reductase (CTP) (flavodoxin), encoded by (k141_115_117 and k141_34_31) or (k141_125_90 and k141_34_31) or (k141_115_117 and k141_34_30 and k141_34_31 and k141_73_91) or (k141_125_90 and k141_34_30 and k141_34_31 and k141_73_91).
- CDP + Reduced thioredoxin => DCDP + H2O + Oxidized thioredoxin in the cytosol. Ribonucleoside-diphosphate reductase (CDP) (EC 1.17.4.1), encoded by k141_100_65 or k141_26_6 or (k141_100_65 and k141_116_18) or (k141_116_17 and k141_116_18) or (k141_116_18 and k141_179_14) or (k141_116_18 and k141_26_6) or (k141_125_320 and k141_125_321) or (k141_100_65 and k141_116_17 and k141_116_18) or (k141_116_17 and k141_116_18 and k141_26_6) or (k141_125_320 and k141_125_321 and k141_125_322).
- CDP + Glutaredoxin (reduced) => DCDP + Glutaredoxin (oxidized) + H2O in the cytosol. Ribonucleoside-diphosphate reductase (CDP) (glutaredoxin), encoded by k141_142_44 or (k141_125_320 and k141_125_321 and k141_142_44) or (k141_125_320 and k141_125_321 and k141_149_22) or (k141_125_320 and k141_125_321 and k141_194_50) or (k141_125_320 and k141_125_321 and k141_90_44).
- 2 GTP => Cyclic diguanosine monophosphate + 2 Diphosphate in the cytosol. Diguanylate cyclase, encoded by k141_116_182 or k141_118_11 or k141_118_25 or k141_118_32 or k141_118_33 or k141_142_173 or k141_142_174 or k141_142_181 or k141_142_339 or k141_199_109 or k141_27_4 or k141_28_35 or k141_28_79.
- GTP + 2 H2O => GMP + 2 H+ + 2 Phosphate in the cytosol. GTP diphosphohydrolase (EC 3.6.1.5), encoded by k141_90_7.
- GTP + H2O + H+ => Ammonium + XTP in the cytosol. GTP amine hydrolysis (spontaneous), spontaneous (no gene).
- H2O + XTP => H+ + Diphosphate + Xanthosine 5'-phosphate in the cytosol. Nucleoside triphosphate pyrophosphorylase (xtp) (EC 3.6.1.-, 3.6.1.66), encoded by k141_125_215 or k141_125_24.
- GTP => 3',5'-Cyclic GMP + Diphosphate in the cytosol. Guanylate cyclase (EC 4.6.1.1, 4.6.1.2), encoded by k141_28_35 or k141_28_79 or k141_53_129.
- 3',5'-Cyclic GMP + H2O => GMP + H+ in the cytosol. 3',5'-cyclic-nucleotide phosphodiesterase (EC 3.1.4.17, 3.1.4.35), encoded by k141_116_182 or k141_142_203 or k141_27_5 or k141_28_35.
- 5-Phosphoguanylyl(3->5)guanosine + H2O => 2 GMP + H+ in the cytosol. Linear diguanylate phosphodiesterase, encoded by k141_28_35.
- GDP + H2O => GMP + H+ + Phosphate in the cytosol. Nucleoside diphosphatase  GDP (EC 3.6.1.42, 3.6.1.5, 3.6.1.6), encoded by k141_29_12 or k141_90_40.
- H2O + UDP => H+ + Phosphate + UMP in the cytosol. Nucleoside diphosphatase  UDP (EC 3.1.3.2, 3.6.1.5, 3.6.1.6, 3.6.1.9), encoded by k141_90_40.
- ATP + GDP <=> ADP + GTP in the cytosol. Nucleoside-diphosphate kinase (ATP:GDP) (EC 2.7.4.6), encoded by k141_142_65 or k141_199_20 or k141_1_70.
- ATP + UDP <=> ADP + UTP in the cytosol. Nucleoside-diphosphate kinase (ATP:UDP) (EC 2.7.4.6), encoded by k141_199_20 or k141_1_70.
- H2O + UTP => H+ + Diphosphate + UMP in the cytosol. Nucleoside triphosphate pyrophosphorylase (utp) (EC 3.6.1.8, 3.6.1.9), encoded by k141_125_215 or k141_198_224.
- Reduced thioredoxin + UTP => DUTP + H2O + Oxidized thioredoxin in the cytosol. Ribonucleoside triphosphate reductase  UTP (EC 1.17.4.2), encoded by k141_100_65 or k141_34_31.
- Flavodoxin (reduced) - obsolete + UTP => DUTP + Flavodoxin (oxidized) - obsolete + H2O in the cytosol. Ribonucleoside-triphosphate reductase (UTP) (flavodoxin), encoded by (k141_115_117 and k141_34_31) or (k141_125_90 and k141_34_31) or (k141_115_117 and k141_34_30 and k141_34_31 and k141_73_91) or (k141_125_90 and k141_34_30 and k141_34_31 and k141_73_91).
- ATP + H+ + Nicotinate D-ribonucleotide <=> Deamino-NAD+ + Diphosphate in the cytosol. Nicotinate-nucleotide adenylyltransferase (EC 2.7.7.1, 2.7.7.18), encoded by k141_115_151.
- H2O + Xanthosine 5'-phosphate => Phosphate + Xanthosine in the periplasm. 5'-nucleotidase (XMP) (EC 3.1.3.5), encoded by k141_0_144 or k141_199_14.
- H2O + IMP => Inosine + Phosphate in the periplasm. 5'-nucleotidase (IMP) (EC 3.1.3.5, 3.1.3.99), encoded by k141_0_144 or k141_199_14.
- DIMP C10H12N4O7P + H2O => Deoxyinosine + Phosphate in the periplasm. 5'-nucleotidase (dIMP) (periplasm), encoded by k141_0_144 or k141_199_14.
- DUMP + H2O => Deoxyuridine + Phosphate in the periplasm. 5'-nucleotidase (dUMP) (EC 3.1.3.5, 3.1.3.89), encoded by k141_0_144 or k141_199_14.
- H2O + UMP => Phosphate + Uridine in the periplasm. 5'-nucleotidase (UMP) (EC 3.1.3.5), encoded by k141_0_144 or k141_199_111 or k141_199_14.
- DCMP + H2O => Deoxycytidine + Phosphate in the periplasm. 5'-nucleotidase (dCMP) (EC 3.1.3.5, 3.1.3.89), encoded by k141_0_144 or k141_199_14.
- CMP + H2O => Cytidine + Phosphate in the cytosol. 5'-nucleotidase (CMP) (EC 3.1.3.5, 3.1.3.91), encoded by k141_115_126 or k141_125_255 or k141_199_14 or k141_34_11 or k141_73_111.
- Cytidine + H2O + H+ => Ammonium + Uridine in the cytosol. Cytidine deaminase (EC 3.5.4.5), encoded by k141_116_108.
- ATP + Cytidine => ADP + CMP + H+ in the cytosol. ATP:cytidine 5'-phosphotransferase (EC 2.7.1.213, 2.7.1.48), encoded by k141_103_2.
- Cytidine + GTP => CMP + GDP + H+ in the cytosol. Cytidine kinase (GTP) (EC 2.7.1.213, 2.7.1.48), encoded by k141_103_2.
- CMP + H2O => Cytidine + Phosphate in the periplasm. 5'-nucleotidase (CMP) (EC 3.1.3.5, 3.1.3.91), encoded by k141_0_144 or k141_199_111 or k141_199_14.
- DTMP + H2O => Phosphate + Thymidine in the periplasm. 5'-nucleotidase (dTMP) (EC 3.1.3.35, 3.1.3.5, 3.1.3.89), encoded by k141_0_144 or k141_199_14.
- DAMP + H2O => Deoxyadenosine + Phosphate in the periplasm. 5'-nucleotidase (dAMP) (EC 3.1.3.5, 3.1.3.89), encoded by k141_0_144 or k141_199_14.
- AMP + H2O => Adenosine + Phosphate in the cytosol. 5'-nucleotidase (AMP) (EC 3.1.3.5), encoded by k141_115_126 or k141_125_255 or k141_161_63 or k141_199_14 or k141_34_11 or k141_57_158 or k141_73_111.
- Adenosine + H2O + H+ => Inosine + Ammonium in the cytosol. Adenosine deaminase (EC 3.5.4.4), encoded by k141_142_12 or k141_1_111.
- Adenosine + ATP => ADP + AMP + H+ in the cytosol. Adenosine kinase (EC 2.7.1.20, 2.7.1.74), encoded by k141_120_127 or k141_142_160 or k141_199_20.
- AMP + H2O => Adenosine + Phosphate in the periplasm. 5'-nucleotidase (AMP) (EC 3.1.3.5), encoded by k141_0_144 or k141_199_111 or k141_199_14.
- DGMP + H2O => Deoxyguanosine + Phosphate in the periplasm. 5'-nucleotidase (dGMP) (EC 3.1.3.5, 3.1.3.89), encoded by k141_0_144 or k141_199_14.
- GMP + H2O => Guanosine + Phosphate in the periplasm. 5'-nucleotidase (GMP) (EC 3.1.3.5), encoded by k141_0_144 or k141_199_111 or k141_199_14.
- GTP + H2O => GDP + H+ + Phosphate in the cytosol. Nucleoside-triphosphatase (GTP) (EC 3.6.1.15, 3.6.1.5, 3.6.5.1, 3.6.5.2, 3.6.5.3, 3.6.5.4, 3.6.5.5, 3.6.5.6), encoded by k141_0_33 or k141_0_42 or k141_116_77 or k141_125_273 or k141_125_66 or k141_44_46 or k141_53_38 or k141_57_212 or (k141_125_24 and k141_57_212 and k141_93_1).
- GTP + H2O => GDP + H+ + Phosphate in the periplasm. Nucleoside-triphosphatase (GTP) (periplasm) (EC 3.6.1.15, 3.6.1.5, 3.6.5.1, 3.6.5.2, 3.6.5.3, 3.6.5.4, 3.6.5.5, 3.6.5.6), encoded by k141_149_87.
- GTP + H2O => GMP + H+ + Diphosphate in the cytosol. Nucleoside triphosphate pyrophosphorylase (gtp) (EC 3.6.1.-, 3.6.1.8, 3.6.1.9), encoded by k141_125_215 or k141_196_125 or (k141_125_320 and k141_125_321).
- ATP + H2O => AMP + H+ + Diphosphate in the cytosol. Nucleoside triphosphate pyrophosphorylase (atp) (EC 3.6.1.8, 3.6.1.9), encoded by k141_125_215 or k141_194_107.
- GTP + H2O => Guanosine + Inorganic triphosphate in the cytosol. Nucleoside triphosphate tripolyhydrolase, encoded by k141_196_184.
- H+ + Phosphoenolpyruvate + UDP => Pyruvate + UTP in the cytosol. Pyruvate kinase(2) (EC 2.7.1.40), encoded by k141_142_244 or k141_142_65.
- GDP + H+ + Phosphoenolpyruvate => GTP + Pyruvate in the cytosol. Pyruvate kinase(3) (EC 2.7.1.40), encoded by k141_142_244 or k141_142_65.
- ADP + Reduced thioredoxin => DADP + H2O + Oxidized thioredoxin in the cytosol. Ribonucleoside-diphosphate reductase (ADP) (EC 1.17.4.1), encoded by k141_100_65 or k141_26_6 or (k141_100_65 and k141_116_18) or (k141_116_17 and k141_116_18) or (k141_116_18 and k141_179_14) or (k141_116_18 and k141_26_6) or (k141_125_320 and k141_125_321) or (k141_100_65 and k141_116_17 and k141_116_18) or (k141_116_17 and k141_116_18 and k141_26_6) or (k141_125_320 and k141_125_321 and k141_125_322).
- ATP + DAMP <=> ADP + DADP in the cytosol. Deoxyadenylate kinase (EC 2.7.4.11, 2.7.4.13, 2.7.4.3), encoded by k141_199_20.
- ATP + DADP <=> ADP + DATP in the cytosol. Nucleoside-diphosphate kinase (ATP:dADP) (EC 2.7.4.6), encoded by k141_199_20 or k141_1_70.
- DATP + H2O + H+ => DITP(4-) + Ammonium in the cytosol. DATP amine hydrolysis (spontaneous), spontaneous (no gene).
- DITP(4-) + H2O => DIDP; 2'-deoxyinosine-5'-diphosphate(3-) + H+ + Phosphate in the cytosol. Nucleoside-triphosphatase (dITP), encoded by k141_125_24 or k141_196_21.
- DITP(4-) + H2O => DIMP C10H12N4O7P + H+ + Diphosphate in the cytosol. Nucleoside triphosphate pyrophosphorylase (ditp) (EC 3.6.1.-, 3.6.1.66), encoded by k141_125_215 or k141_125_24.
- DIMP C10H12N4O7P + H2O => Deoxyinosine + Phosphate in the cytosol. 5'-nucleotidase (dIMP), encoded by k141_120_184 or k141_125_255 or k141_161_63 or k141_57_158.
- DATP + H2O => DAMP + H+ + Diphosphate in the cytosol. Nucleoside triphosphate pyrophosphorylase (datp) (EC 3.6.1.19, 3.6.1.9), encoded by k141_125_215 or k141_142_255.
- DAMP + H2O => Deoxyadenosine + Phosphate in the cytosol. 5'-nucleotidase (dAMP) (EC 3.1.3.5, 3.1.3.89), encoded by k141_120_184 or k141_125_255 or k141_161_63 or k141_34_11 or k141_73_111.
- Deoxyadenosine + H2O + H+ => Deoxyinosine + Ammonium in the cytosol. Deoxyadenosine deaminase (EC 3.5.4.4), encoded by k141_142_12 or k141_1_111.
- ADP + Glutaredoxin (reduced) => DADP + Glutaredoxin (oxidized) + H2O in the cytosol. Ribonucleoside-diphosphate reductase (ADP) (glutaredoxin), encoded by k141_142_44 or (k141_125_320 and k141_125_321 and k141_142_44) or (k141_125_320 and k141_125_321 and k141_149_22) or (k141_125_320 and k141_125_321 and k141_194_50) or (k141_125_320 and k141_125_321 and k141_90_44).
- GDP + Reduced thioredoxin => DGDP + H2O + Oxidized thioredoxin in the cytosol. Ribonucleoside-diphosphate reductase (GDP) (EC 1.17.4.1), encoded by k141_100_65 or k141_26_6 or (k141_100_65 and k141_116_18) or (k141_116_17 and k141_116_18) or (k141_116_18 and k141_179_14) or (k141_116_18 and k141_26_6) or (k141_125_320 and k141_125_321) or (k141_100_65 and k141_116_17 and k141_116_18) or (k141_116_17 and k141_116_18 and k141_26_6) or (k141_125_320 and k141_125_321 and k141_125_322).
- ATP + DGMP <=> ADP + DGDP in the cytosol. Deoxyguanylate kinase (dGMP:ATP) (EC 2.7.4.12, 2.7.4.13, 2.7.4.8), encoded by k141_90_9.
- ATP + DGDP <=> ADP + DGTP in the cytosol. Nucleoside-diphosphate kinase (ATP:dGDP) (EC 2.7.4.6), encoded by k141_199_20 or k141_1_70.
- DGTP + H2O => DGMP + H+ + Diphosphate in the cytosol. Nucleoside triphosphate pyrophosphorylase (dgtp) (EC 3.6.1.-, 3.6.1.19, 3.6.1.9), encoded by k141_125_215 or k141_196_125.
- DGMP + H2O => Deoxyguanosine + Phosphate in the cytosol. 5'-nucleotidase (dGMP) (EC 3.1.3.5, 3.1.3.89), encoded by k141_120_184 or k141_125_255 or k141_161_63 or k141_34_11 or k141_57_158 or k141_73_111.
- DGTP + H2O => Deoxyguanosine + Inorganic triphosphate in the cytosol. Nucleoside triphosphate tripolyhydrolase (EC 3.1.5.1), encoded by k141_196_184.
- GDP + Glutaredoxin (reduced) => DGDP + Glutaredoxin (oxidized) + H2O in the cytosol. Ribonucleoside-diphosphate reductase (GDP) (glutaredoxin), encoded by k141_142_44 or (k141_125_320 and k141_125_321 and k141_142_44) or (k141_125_320 and k141_125_321 and k141_149_22) or (k141_125_320 and k141_125_321 and k141_194_50) or (k141_125_320 and k141_125_321 and k141_90_44).
- Reduced thioredoxin + UDP => DUDP + H2O + Oxidized thioredoxin in the cytosol. Ribonucleoside-diphosphate reductase (UDP) (EC 1.17.4.1), encoded by k141_100_65 or k141_125_215 or k141_26_6 or (k141_100_65 and k141_116_18) or (k141_116_17 and k141_116_18) or (k141_116_18 and k141_179_14) or (k141_116_18 and k141_26_6) or (k141_125_320 and k141_125_321) or (k141_100_65 and k141_116_17 and k141_116_18) or (k141_116_17 and k141_116_18 and k141_26_6) or (k141_125_320 and k141_125_321 and k141_125_322).
- Glutaredoxin (reduced) + UDP => DUDP + Glutaredoxin (oxidized) + H2O in the cytosol. Ribonucleoside-diphosphate reductase (UDP) (glutaredoxin), encoded by k141_142_44 or (k141_125_320 and k141_125_321 and k141_142_44) or (k141_125_320 and k141_125_321 and k141_149_22) or (k141_125_320 and k141_125_321 and k141_194_50) or (k141_125_320 and k141_125_321 and k141_90_44).
- ATP + Reduced thioredoxin => DATP + H2O + Oxidized thioredoxin in the cytosol. Ribonucleoside triphosphate reductase  ATP (EC 1.17.4.2), encoded by k141_100_65 or k141_34_31.
- ATP + Flavodoxin (reduced) - obsolete => DATP + Flavodoxin (oxidized) - obsolete + H2O in the cytosol. Ribonucleoside-triphosphate reductase (ATP) (flavodoxin), encoded by (k141_115_117 and k141_34_31) or (k141_125_90 and k141_34_31) or (k141_115_117 and k141_34_30 and k141_34_31 and k141_73_91) or (k141_125_90 and k141_34_30 and k141_34_31 and k141_73_91).
- GTP + Reduced thioredoxin => DGTP + H2O + Oxidized thioredoxin in the cytosol. Ribonucleoside triphosphate reductase  GTP (EC 1.17.4.2), encoded by k141_100_65 or k141_34_31.
- Flavodoxin (reduced) - obsolete + GTP => DGTP + Flavodoxin (oxidized) - obsolete + H2O in the cytosol. Ribonucleoside-triphosphate reductase (GTP) (flavodoxin), encoded by (k141_115_117 and k141_34_31) or (k141_125_90 and k141_34_31) or (k141_115_117 and k141_34_30 and k141_34_31 and k141_73_91) or (k141_125_90 and k141_34_30 and k141_34_31 and k141_73_91).

Genes: k141_34_11, k141_149_67, k141_199_111, k141_125_255, k141_142_12, k141_1_111, k141_5_18, k141_199_20, k141_100_44, k141_98_4, k141_120_127, k141_142_160, k141_196_149, k141_199_25, k141_142_374, k141_196_77, k141_0_73, k141_125_95, k141_90_40, k141_199_150, k141_116_108, k141_103_2, k141_194_112, k141_196_158, k141_103_3, k141_90_9, k141_116_182, k141_118_11, k141_118_25, k141_118_32, k141_118_33, k141_142_173, k141_142_174, k141_142_181, k141_142_339, k141_199_109, k141_27_4, k141_28_35, k141_28_79, k141_65_3, k141_116_104, k141_116_105, k141_119_7, k141_100_18, k141_196_4, k141_196_6, k141_120_222, k141_125_215, k141_90_17, k141_199_17, k141_90_7, k141_53_129, k141_125_102, k141_161_72, k141_125_104, k141_125_110, k141_125_117, k141_125_119, k141_125_105, k141_125_118, k141_161_4, k141_115_139, k141_116_89, k141_196_57, k141_29_12, k141_142_65, k141_1_70, k141_115_151, k141_120_184, k141_161_63, k141_53_6, k141_199_14, k141_73_111, k141_0_144, k141_57_158, k141_115_126, k141_0_42, k141_196_21, k141_125_24, k141_0_33, k141_116_77, k141_125_273, k141_125_66, k141_44_46, k141_53_38, k141_57_212, k141_93_1, k141_149_87, k141_90_14, k141_196_125, k141_125_320, k141_125_321, k141_142_148, k141_142_255, k141_194_107, k141_198_224, k141_196_184, k141_198_25, k141_27_5, k141_142_203, k141_149_66, k141_142_244, k141_149_69, k141_149_64, k141_100_65, k141_26_6, k141_116_18, k141_116_17, k141_179_14, k141_125_322, k141_142_44, k141_149_22, k141_194_50, k141_90_44, k141_34_31, k141_115_117, k141_125_90, k141_34_30, k141_73_91, k141_125_174, k141_196_193, k141_120_10, k141_149_65, k141_161_2